Phenylalanine metabolism in Caulobacter crescentus (strain NA1000 / CB15N)
Subsystem of Path2Models BMID000000141270, a genome-scale metabolic model of Caulobacter crescentus (strain NA1000 / CB15N). It holds 25 reactions and 28 genes.
The model assigns no subsystems; reactions are grouped by the KEGG pathway of their KEGG reaction, so a group may be only a fragment of its pathway. Arrows are two-way because the pipeline did not curate directions.

1. R02601, EC 4.2.1.-, 4.2.1.80
   H2O + 2-Hydroxy-2,4-pentadienoate <=> 4-hydroxy-2-oxopentanoate  (intracellular)
   Genes: CCNA_01577 or MetaCyc_CCNA_01577_MONOMER

2. 4-hydroxy-2-oxopentanoate pyruvate-lyase (acetaldehyde-forming), EC 4.1.3.39
   pyruvate + acetaldehyde <=> 4-hydroxy-2-oxopentanoate  (intracellular)

3. L-Phenylalanine:2-oxoglutarate aminotransferase, EC 2.6.1.1, 2.6.1.24, 2.6.1.42, 2.6.1.5, 2.6.1.57, 2.6.1.58, 2.6.1.60, 2.6.1.7, 2.6.1.9
   2-oxoglutarate + L-phenylalanine <=> keto-phenylpyruvate + L-glutamate  (intracellular)
   Genes: CCNA_01124 or CCNA_02306 or CCNA_02617 or CCNA_01603 or MetaCyc_CCNA_02244_MONOMER

4. Phenylpyruvate:oxygen oxidoreductase (hydroxylating,decarboxylating), EC 1.13.11.27
   CO(2) + (2-hydroxyphenyl)acetate <=> keto-phenylpyruvate + dioxygen  (intracellular)
   Genes: CCNA_02616

5. Phenethylamine:oxygen oxidoreductase (deaminating), EC 1.4.3.21, 1.4.3.22, 1.4.3.4, 1.4.3.6
   H2O + dioxygen + phenylethylamine <=> NH4(+) + hydrogen peroxide + phenylacetaldehyde  (intracellular)
   Genes: CCNA_01145 or CCNA_02883

6. 2-phenylacetamide amidohydrolase, EC 3.5.1.4
   H(+) + H2O + 2-phenylacetamide <=> H(+) + NH4(+) + phenylacetate  (intracellular)
   Genes: CCNA_02558

7. L-phenylalanine:NAD+ oxidoreductase (deaminating), EC 1.4.1.20, 1.4.1.9
   H2O + NAD(+) + L-phenylalanine <=> H(+) + NADH(2-) + NH4(+) + keto-phenylpyruvate  (intracellular)
   Genes: CCNA_01124 or CCNA_01603 or CCNA_02306 or CCNA_02617

8. Phenylethylalcohol:NAD+ oxidoreductase, EC 1.1.1.1, 1.1.1.90
   H(+) + NADH(2-) + phenylacetaldehyde <=> 2-phenylethanol + NAD(+)  (intracellular)
   Genes: CCNA_02479 or MetaCyc_CCNA_03181_MONOMER

9. trans-cinnamate,NADH:oxygen oxidoreductase (2,3-hydroxylating), EC 1.14.12.19
   H(+) + NADH(2-) + dioxygen + (2E)-3-phenylprop-2-enoate <=> (2E)-3-(cis-5,6-dihydroxycyclohexa-1,3-dien-1-yl)prop-2-enoate + NAD(+)  (intracellular)
   Genes: CCNA_03640

10. 3-phenylpropanoate,NADH:oxygen oxidoreductase (2,3-hydroxylating), EC 1.14.12.19
   H(+) + NADH(2-) + 3-phenylpropionate + dioxygen <=> 3-(cis-5,6-dihydroxycyclohexa-1,3-dienyl)propanoate + NAD(+)  (intracellular)
   Genes: CCNA_03640

11. (S)-3-hydroxyacyl-CoA:NAD+ oxidoreductase, EC 1.1.1.157, 1.1.1.35
   H(+) + NADH(2-) + 3-oxoadipyl-CoA(5-) <=> 3-hydroxyadipyl-CoA + NAD(+)  (intracellular)
   Genes: CCNA_00752 or CCNA_00074

12. (3S)-3-hydroxyacyl-CoA hydro-lyase, EC 4.2.1.17
   H2O + 2,3-didehydroadipoyl-CoA <=> 3-hydroxyadipyl-CoA  (intracellular)
   Genes: CCNA_00358 or CCNA_01414 or CCNA_01794 or CCNA_01891 or CCNA_00074

13. acetaldehyde:NAD+ oxidoreductase (CoA-acetylating), EC 1.2.1.10
   H(+) + NADH(2-) + acetyl-CoA(4-) <=> CoA + acetaldehyde + NAD(+)  (intracellular)

14. L-Phenylalanine:oxygen oxidoreductase (deaminating), EC 1.4.3.2
   H2O + dioxygen + L-phenylalanine <=> NH4(+) + keto-phenylpyruvate + hydrogen peroxide  (intracellular)
   Genes: CCNA_01124 or CCNA_01603 or CCNA_02306 or CCNA_02617

15. D-Phenylalanine:2-oxoglutarate aminotransferase, EC 2.6.1.21
   2-oxoglutarate + D-phenylalanine zwitterion <=> keto-phenylpyruvate + D-glutamate  (intracellular)
   Genes: CCNA_01818

16. L-phenylalanine:pyruvate aminotransferase, EC 2.6.1.58
   pyruvate + L-phenylalanine <=> keto-phenylpyruvate + L-alanine zwitterion  (intracellular)
   Genes: CCNA_01124 or CCNA_01603 or CCNA_02306 or CCNA_02617

17. L-Phenylalanine,tetrahydrobiopterin:oxygen oxidoreductase (4-hydroxylating), EC 1.14.16.1
   5,6,7,8-tetrahydrobiopterin + dioxygen + L-phenylalanine <=> H2O + D-erythro-7,8-dihydrobiopterin + L-tyrosine zwitterion  (intracellular)
   Genes: CCNA_01684

18. L-Phenylalanine:oxygen 2-oxidoreductase (decarboxylating), EC 1.11.1.21, 1.11.1.7
   dioxygen + L-phenylalanine <=> CO(2) + 2-phenylacetamide  (intracellular)
   Genes: katG

19. L-phenylalanine carboxy-lyase (phenylethylamine-forming), EC 4.1.1.28, 4.1.1.53
   H(+) + L-phenylalanine <=> CO(2) + phenylethylamine  (intracellular)

20. N-Benzoylglycine amidohydrolase, EC 3.5.1.32
   benzoate + glycine <=> N-benzoylglycine + H2O  (intracellular)
   Genes: CCNA_02900

21. 2-(1,2-epoxy-1,2-dihydrophenyl)acetyl-CoA isomerase, EC 5.3.3.18
   oxepin-CoA <=> 2-(1,2-epoxy-1,2-dihydrophenyl)acetyl-CoA  (intracellular)
   Genes: CCNA_01927

22. R09839
   CoA + 3-oxo-5,6-dehydrosuberyl-CoA <=> acetyl-CoA(4-) + 2,3-didehydroadipoyl-CoA  (intracellular)
   Genes: CCNA_01927

23. Succinyl-CoA:acetyl-CoA C-acyltransferase, EC 2.3.1.-, 2.3.1.16, 2.3.1.174
   CoA + 3-oxoadipyl-CoA(5-) <=> acetyl-CoA(4-) + succinyl-CoA(5-)  (intracellular)
   Genes: CCNA_02490

24. trans-feruloyl-CoA hydro-lyase, EC 4.2.1.101
   H2O + feruloyl-CoA <=> 3-hydroxy-3-(4-hydroxy-3-methoxyphenyl)propanoyl-CoA(4-)  (intracellular)
   Genes: MetaCyc_CCNA_02484_MONOMER

25. 4-Coumarate:CoA ligase (AMP-forming), EC 6.2.1.12
   diphosphate(3-) + AMP + 4-coumaroyl-CoA <=> CoA + ATP + trans-4-coumarate  (intracellular)
   Genes: MetaCyc_CCNA_02483_MONOMER